One subsystem of 1235829.3 (emmamglass/PATHGENN), a genome-scale metabolic model of Streptococcus pyogenes A20: 6 reactions and 4 genes.
The model file names no subsystems; reactions are grouped by the subsystem or pathway that their identifiers have in BiGG, VMH, KEGG or MetaCyc, so a group may be only a fragment of its pathway.
Gene identifiers with a prefix, such as esi:Exig_0162, appear to be sequence matches in KEGG and can belong to other species.

reaction | equation | compartment | EC | gene rule | PMID
Chloroacetic acid halidohydrolase | Chloroacetic acid + H2O ⇌ Cl- + Glycolate + H+ | cytosol | 3.8.1.2, 3.8.1.3 | esi:Exig_0162 | -
LINB2-RXN | 2,4,5-Trichloro-2,5-cyclohexadiene-1-ol + H2O ⇌ 2,5-Dichloro-2,5-cyclohexadiene-1,4-diol + H+ + Cl- | cytosol | 3.8.1.5 | dia:Dtpsy_1592 | -
1,3,4,6-Tetrachloro-1,4-cyclohexadiene chlorohydrolase | 1,3,4,6-Tetrachloro-1,4-cyclohexadiene + H2O ⇌ H+ + Cl- + 2,4,5-Trichloro-2,5-cyclohexadiene-1-ol | cytosol | 3.8.1.5 | dia:Dtpsy_1592 | -
beta-hexachlorocyclohexane halidohydrolase | beta-BHC + H2O ⇌ beta-2,3,4,5,6-Pentachlorocyclohexanol + H+ + Cl- | cytosol | 3.8.1.5 | dia:Dtpsy_1592 | -
beta-2,3,4,5,6-Pentachlorocyclohexanol halidohydrolase | H2O + beta-2,3,4,5,6-Pentachlorocyclohexanol ⇌ beta-2,3,5,6-Tetrachloro-1,4-cyclohexanediol + H+ + Cl- | cytosol | 3.8.1.5 | dia:Dtpsy_1592 | -
rxn03706 | 4-Chlorocatechol + O2 → 5-Chloro-2-hydroxymuconic semialdehyde + H+ | cytosol | 1.13.11.2 | spy:SPy_2103 or too:C7K38_03785 | -

Subsystem: Chlorocyclohexane and chlorobenzene degradation